One subsystem of 41276.4 (emmamglass/ProbioticsAndWomensHealth), a genome-scale metabolic model of Brevundimonas vesicularis: 6 reactions and 7 genes.
The model file names no subsystems; reactions are grouped by the subsystem or pathway that their identifiers have in BiGG, VMH, KEGG or MetaCyc, so a group may be only a fragment of its pathway.
Identifiers like mrm:A7982_12512 are KEGG genes, often of other species, which seem to stand in for this genome's matching genes.

1. anthranilyl-CoA,NADH:oxygen oxidoreductase (de-aromatizing), EC 1.14.13.40
   Anthranilyl-CoA + 2 NADPH + O2 + 2 H+ → 2-Amino-5-oxo-cyclohex-1-enecarboxy-CoA + H2O + 2 NADP  (cytosol)
   Genes: mrm:A7982_12512

2. anthranilyl-CoA,NADH:oxygen oxidoreductase (de-aromatizing), EC 1.14.13.40
   2 NADH + O2 + 2 H+ + Anthranilyl-CoA → 2-Amino-5-oxo-cyclohex-1-enecarboxy-CoA + H2O + 2 NAD  (cytosol)
   Genes: mrm:A7982_12512

3. Acylamide aminohydrolase, EC 3.5.1.4
   Benzamide + H2O → Benzoate + NH3  (cytosol)
   Genes: bvc:CEP68_15775 or vei:Veis_0353 or lagg:B0E33_10030

4. Nitrile aminohydrolase, EC 3.5.5.1
   Cyanobenzene + 2 H2O ⇌ NH3 + Benzoate  (cytosol)
   Genes: pse:NH8B_1273

5. 4-Hydroxybenzoate Carboxy-Lyase (Phenol-Forming), EC 4.1.1.61
   4-Hydroxybenzoate + H+ → Phenol + CO2  (cytosol)
   Genes: bvc:CEP68_13730

6. vanillate:oxygen oxidoreductase (demethylating), EC 1.14.13.82
   Vanillate + NADH + O2 + H+ → Protocatechuate + H2O + NAD + Formaldehyde  (cytosol)
   Genes: malu:KU6B_06480

Subsystem: Aminobenzoate degradation